One subsystem of Path2Models BMID000000142588, a genome-scale metabolic model of Terriglobus roseus (strain DSM 18391 / NRRL B-41598 / KBS 63): 7 reactions and 12 genes.
The model assigns no subsystems; reactions are grouped by the KEGG pathway of their KEGG reaction, so a group may be only a fragment of its pathway. Arrows are two-way because the pipeline did not curate directions.

reaction | equation | compartment | EC | gene rule | PMID
Hydrogen selenide:NADP+ oxidoreductase | 2 H(+) + 3 H2O + 3 NADP(+) + hydrogen selenide <-> 5 H(+) + selenous acid + 3 NADPH | intracellular | 1.8.1.2, 1.8.1.9 | Terro_0801 or Terro_2774 or Terro_3388 | -
ATP:selenate adenylyltransferase | 2 H(+) + selenic acid + ATP <-> 2 H(+) + diphosphate(3-) + adenosine 5'-phosphoselenate | intracellular | 2.7.7.4 | Terro_1355 | -
Selenomethionine:tRNAMet ligase (AMP-forming) | diphosphate(3-) + AMP + Sem-tRNA(Met) <-> L-selenomethionine + ATP + tRNA(Met) | intracellular | 6.1.1.10 | Terro_1378 | -
5-methyltetrahydropteroyltri-L-glutamate:L-selenohomocysteine Se-methyltransferase | 5 H(+) + L-selenomethionine + tetrahydropteroyltri-L-glutamate(4-) <-> 5 H(+) + selenohomocysteine + 5-methyltetrahydropteroyltri-L-glutamate(4-) | intracellular | 2.1.1.13, 2.1.1.14 | Terro_1334 or Terro_1335 or Terro_3866 | -
Selenocystathionine L-homocysteine-lyase (deaminating) | 2 H(+) + NH4(+) + pyruvate + selenohomocysteine <-> 2 H(+) + L-selenocystathionine + H2O | intracellular | 4.4.1.8 | Terro_1486 | -
selenophosphate:L-seryl-tRNASec selenium transferase | H(+) + phosphate + L-selenocysteinyl-tRNA(Sec) <-> selenophosphate + L-seryl-tRNA(Sec) | intracellular | 2.9.1.1 | Terro_2014 or Terro_2380 or Terro_2946 | -
methaneselenol:NADP+ oxidoreductase | 2 H2O + 2 NADP(+) + methylselenol <-> 2 H(+) + Methylselenic acid + 2 NADPH | intracellular | 1.8.1.9 | Terro_0801 or Terro_2774 or Terro_3388 | -

Subsystem: Selenocompound metabolism